One subsystem of SRR22360833_bin.1 (ParkinsonLab/Chicken_microbiome), a genome-scale metabolic model of an organism or community that the file does not name: 3 reactions and 2 genes.

- PRPP + Orotate -> H+ + PPi + Orotidylic acid in the cytosol. Orotidine-5'-phosphate:diphosphate phospho-alpha-D-ribosyl-transferase (EC 2.4.2.10), encoded by k141_39804_7577_6930.
- H2O + S-Dihydroorotate <-> H+ + N-Carbamoyl-L-aspartate in the cytosol. (S)-Dihydroorotate amidohydrolase (EC 3.5.2.3), encoded by k141_122941_1517_2470.
- PRPP + 5-FU -> PPi + 5-Fluorouridine monophosphate in the cytosol. 5-fluorouridine monophosphate:diphosphate phospho-alpha-D-ribosyl-transferase (EC 2.4.2.10), encoded by k141_39804_7577_6930.

Genes: k141_39804_7577_6930, k141_122941_1517_2470

Subsystem: UMP biosynthesis III